One subsystem of MYb535 (Mvgnu/glyclact), a genome-scale metabolic model of an organism or community that the file does not name: 5 reactions and 2 genes.
The model file names no subsystems; reactions are grouped by the subsystem or pathway that their identifiers have in BiGG, VMH, KEGG or MetaCyc, so a group may be only a fragment of its pathway.

- Arsenite [cytosol] + H+ [periplasm] -> Arsenite [periplasm] + H+ [cytosol]. Arsenite transporter via proton antiport  periplasm, encoded by OHGILKNJ_02831.
- Cadmium [cytosol] + H+ [periplasm] -> Cadmium [extracellular space] + H+ [cytosol]. Cadmium  Cd2  transport out via proton antiport  cytosolexternal, encoded by OHGILKNJ_04187.
- Cadmium [periplasm] + H+ [periplasm] -> Cadmium [extracellular space] + H+ [cytosol]. Cadmium  Cd2  transport out via proton antiport  periplasmexternal, encoded by OHGILKNJ_04187.
- H+ [periplasm] + Zinc [cytosol] -> H+ [cytosol] + Zinc [extracellular space]. Zinc  Zn2  transport out via proton antiport  cytosolexternal, encoded by OHGILKNJ_04187.
- H+ [periplasm] + Zinc [periplasm] -> H+ [cytosol] + Zinc [extracellular space]. Zinc  Zn2  transport out via proton antiport  periplasmexternal, encoded by OHGILKNJ_04187.

Subsystem: Heavy Metal Tolerance